Path2Models BMID000000142235: Phenylalanine metabolism
Organism: Escherichia coli (strain B / BL21-DE3)
26 reactions and 35 genes.
The model assigns no subsystems; reactions are grouped by the KEGG pathway of their KEGG reaction, so a group may be only a fragment of its pathway. Arrows are two-way because the pipeline did not curate directions.

1. 2-Hydroxy-6-oxonona-2,4-diene-1,9-dioate succinylhydrolase, EC 3.7.1.-
   H2O + 2-Hydroxy-6-oxonona-2,4-diene-1,9-dioate <=> H(+) + succinate(2-) + 2-Hydroxy-2,4-pentadienoate  (intracellular)
   Genes: B21_00307

2. R02601, EC 4.2.1.-, 4.2.1.80
   H2O + 2-Hydroxy-2,4-pentadienoate <=> 4-hydroxy-2-oxopentanoate  (intracellular)
   Genes: B21_00308 or MetaCyc_GIYE_312_MONOMER

3. 4-hydroxy-2-oxopentanoate pyruvate-lyase (acetaldehyde-forming), EC 4.1.3.39
   pyruvate + acetaldehyde <=> 4-hydroxy-2-oxopentanoate  (intracellular)
   Genes: B21_00310 or MetaCyc_GIYE_314_MONOMER

4. R06789, EC 3.7.1.-, 3.7.1.14
   H2O + 2-hydroxy-6-ketononatrienedioate <=> H(+) + fumarate(2-) + 2-Hydroxy-2,4-pentadienoate  (intracellular)
   Genes: B21_00307

5. R04376, EC 1.13.11.16
   H(+) + 2-Hydroxy-6-oxonona-2,4-diene-1,9-dioate <=> dioxygen + 3-(2,3-dihydroxyphenyl)propanoate  (intracellular)
   Genes: B21_00306

6. 3-(3-hydroxyphenyl)propanoate,NADH:oxygen oxidoreductase (2-hydroxylating), EC 1.14.13.127
   H2O + NAD(+) + 3-(2,3-dihydroxyphenyl)propanoate <=> H(+) + NADH(2-) + 3-(3-hydroxyphenyl)propanoate + dioxygen  (intracellular)
   Genes: B21_00305 or MetaCyc_GIYE_309_MONOMER

7. (2E)-3-(3-hydroxyphenyl)prop-2-enoate,NADH:oxygen oxidoreductase (2-hydroxylating), EC 1.14.13.127
   H(+) + NADH(2-) + 3-coumarate + dioxygen <=> 2,3-dihydroxy-trans-cinnamate + H2O + NAD(+)  (intracellular)
   Genes: B21_00305

8. R06788, EC 1.13.11.16
   H(+) + 2-hydroxy-6-ketononatrienedioate <=> 2,3-dihydroxy-trans-cinnamate + dioxygen  (intracellular)
   Genes: B21_00306

9. (2E)-3-(cis-5,6-dihydroxycyclohexa-1,3-dien-1-yl)prop-2-enoate:NAD+ oxidoreductase, EC 1.3.1.87
   H(+) + NADH(2-) + 2,3-dihydroxy-trans-cinnamate <=> (2E)-3-(cis-5,6-dihydroxycyclohexa-1,3-dien-1-yl)prop-2-enoate + NAD(+)  (intracellular)
   Genes: B21_02397 or MetaCyc_GIYE_2440_MONOMER

10. trans-cinnamate,NADH:oxygen oxidoreductase (2,3-hydroxylating), EC 1.14.12.19
   H(+) + NADH(2-) + dioxygen + (2E)-3-phenylprop-2-enoate <=> (2E)-3-(cis-5,6-dihydroxycyclohexa-1,3-dien-1-yl)prop-2-enoate + NAD(+)  (intracellular)
   Genes: B21_02394 or B21_02395 or B21_02396 or B21_02398 or MetaCyc_GIYE_2437_MONOMER or MetaCyc_GIYE_2438_MONOMER or MetaCyc_GIYE_2439_MONOMER

11. Phenylacetaldehyde:NAD+ oxidoreductase, EC 1.2.1.39, 1.2.1.5
   H2O + phenylacetaldehyde + NAD(+) <=> 2 H(+) + NADH(2-) + phenylacetate  (intracellular)
   Genes: B21_01370 or MetaCyc_GIYE_1390_MONOMER

12. 3-(cis-5,6-dihydroxycyclohexa-1,3-dien-1-yl)propanoate:NAD+ oxidoreductase, EC 1.3.1.87
   H(+) + NADH(2-) + 3-(2,3-dihydroxyphenyl)propanoate <=> 3-(cis-5,6-dihydroxycyclohexa-1,3-dienyl)propanoate + NAD(+)  (intracellular)
   Genes: B21_02397 or MetaCyc_GIYE_2440_MONOMER

13. 3-phenylpropanoate,NADH:oxygen oxidoreductase (2,3-hydroxylating), EC 1.14.12.19
   H(+) + NADH(2-) + 3-phenylpropionate + dioxygen <=> 3-(cis-5,6-dihydroxycyclohexa-1,3-dienyl)propanoate + NAD(+)  (intracellular)
   Genes: B21_02394 or B21_02395 or B21_02396 or B21_02398 or MetaCyc_GIYE_2437_MONOMER or MetaCyc_GIYE_2438_MONOMER or MetaCyc_GIYE_2439_MONOMER

14. acetaldehyde:NAD+ oxidoreductase (CoA-acetylating), EC 1.2.1.10
   H(+) + NADH(2-) + acetyl-CoA(4-) <=> CoA + acetaldehyde + NAD(+)  (intracellular)
   Genes: B21_00309 or B21_01225 or B21_02308 or MetaCyc_GIYE_1513_MONOMER or MetaCyc_GIYE_313_MONOMER or MetaCyc_GIYE_1249_MONOMER

15. (S)-3-hydroxyacyl-CoA:NAD+ oxidoreductase, EC 1.1.1.157, 1.1.1.35
   H(+) + NADH(2-) + 3-oxoadipyl-CoA(5-) <=> 3-hydroxyadipyl-CoA + NAD(+)  (intracellular)
   Genes: B21_02226 or B21_03686

16. (3S)-3-hydroxyacyl-CoA hydro-lyase, EC 4.2.1.17
   H2O + 2,3-didehydroadipoyl-CoA <=> 3-hydroxyadipyl-CoA  (intracellular)
   Genes: B21_02226 or B21_03686

17. L-phenylalanine:NAD+ oxidoreductase (deaminating), EC 1.4.1.20, 1.4.1.9
   H2O + NAD(+) + L-phenylalanine <=> H(+) + NADH(2-) + NH4(+) + keto-phenylpyruvate  (intracellular)
   Genes: B21_01909 or B21_03886

18. Phenylethylalcohol:NAD+ oxidoreductase, EC 1.1.1.1, 1.1.1.90
   H(+) + NADH(2-) + phenylacetaldehyde <=> 2-phenylethanol + NAD(+)  (intracellular)
   Genes: MetaCyc_GIYE_1469_MONOMER

19. D-phenylalanine:acceptor oxidoreductase (deaminating), EC 1.4.99.1
   H2O + D-phenylalanine zwitterion + an oxidized electron acceptor <=> NH4(+) + keto-phenylpyruvate + AH2  (intracellular)
   Genes: B21_01174

20. L-Phenylalanine:oxygen oxidoreductase (deaminating), EC 1.4.3.2
   H2O + dioxygen + L-phenylalanine <=> NH4(+) + keto-phenylpyruvate + hydrogen peroxide  (intracellular)
   Genes: B21_01909 or B21_03886

21. L-Phenylalanine:2-oxoglutarate aminotransferase, EC 2.6.1.1, 2.6.1.24, 2.6.1.42, 2.6.1.5, 2.6.1.57, 2.6.1.58, 2.6.1.60, 2.6.1.7, 2.6.1.9
   2-oxoglutarate + L-phenylalanine <=> keto-phenylpyruvate + L-glutamate  (intracellular)
   Genes: B21_03886 or B21_01909 or MetaCyc_GIYE_963_MONOMER or MetaCyc_GIYE_3974_MONOMER

22. L-phenylalanine:pyruvate aminotransferase, EC 2.6.1.58
   pyruvate + L-phenylalanine <=> keto-phenylpyruvate + L-alanine zwitterion  (intracellular)
   Genes: B21_01909 or B21_03886

23. phenylpyruvate carboxy-lyase (phenylacetaldehyde-forming), EC 4.1.1.-, 4.1.1.43
   H(+) + keto-phenylpyruvate <=> CO(2) + phenylacetaldehyde  (intracellular)

24. L-Phenylalanine:oxygen 2-oxidoreductase (decarboxylating), EC 1.11.1.21, 1.11.1.7
   dioxygen + L-phenylalanine <=> CO(2) + 2-phenylacetamide  (intracellular)
   Genes: B21_03777

25. Aldehyde:NADP+ oxidoreductase, EC 1.2.1.39, 1.2.1.5
   H2O + phenylacetaldehyde + NADP(+) <=> H(+) + H(+) + phenylacetate + NADPH  (intracellular)
   Genes: B21_01370

26. Succinyl-CoA:acetyl-CoA C-acyltransferase, EC 2.3.1.-, 2.3.1.16, 2.3.1.174
   CoA + 3-oxoadipyl-CoA(5-) <=> acetyl-CoA(4-) + succinyl-CoA(5-)  (intracellular)
   Genes: B21_02227